output_orthofinder_from_sf301 (PaulineGHG/aucomana): L-phenylalanine biosynthesis I
Organism: an organism or community that the file does not name
3 reactions and 3 genes.

reaction | equation | compartment | EC | gene rule | PMID
chorismate mutase-P and prephenate dehydratase | chorismate ⇌ prephenate | cytosol | - | (ECIAI1_2721) or (ECIAI1_2720) | -
chorismate mutase-P and prephenate dehydratase | H+ + prephenate ⇌ 3-phenyl-2-oxopropanoate + H2O + CO2 | cytosol | - | ECIAI1_2720 | -
aspartate aminotransferase | L-phenylalanine + 2-oxoglutarate ⇌ 3-phenyl-2-oxopropanoate + L-glutamate | cytosol | - | ECIAI1_0969 | -

Genes: ECIAI1_2721, ECIAI1_2720, ECIAI1_0969